A KEGG organism pathway
Organism: Acinetobacter sp. P1332 (Prokaryotes > Bacteria > other Gammaproteobacteria > Acinetobacter)
Projected from a reference pathway through KEGG orthologs, so not all of it need apply to this organism.
Only part of this genome's gene assignments is listed here. (part 1 of 2)

## Reaction sequence 1 (genes listed for only part of it)
Step 1: Pyruvate <=> (S)-2-Acetolactate. (S)-2-Acetolactate + CO2 <=> 2 Pyruvate (R00226, EC 2.2.1.6). Catalysed by acetolactate synthase I/III small subunit: ilvN (ACFN7Z_02530).
Step 2: (S)-2-Acetolactate <=> 3-Hydroxy-3-methyl-2-oxobutanoic acid (R05071, EC 1.1.1.86). Catalysed by ketol-acid reductoisomerase: ilvC (ACFN7Z_02535).
Step 3: 3-Hydroxy-3-methyl-2-oxobutanoic acid <=> (R)-2,3-Dihydroxy-3-methylbutanoate. (R)-2,3-Dihydroxy-3-methylbutanoate + NADP+ <=> 3-Hydroxy-3-methyl-2-oxobutanoic acid + NADPH + H+ (R04440, EC 1.1.1.86). Catalysed by ketol-acid reductoisomerase: ilvC.
  Alternative to steps 2-3: (S)-2-Acetolactate => (R)-2,3-Dihydroxy-3-methylbutanoate. (R)-2,3-Dihydroxy-3-methylbutanoate + NADP+ <=> (S)-2-Acetolactate + NADPH + H+ (R04439, EC 1.1.1.86). Catalysed by ketol-acid reductoisomerase: ilvC.
Step 4: (R)-2,3-Dihydroxy-3-methylbutanoate <=> 3-Methyl-2-oxobutanoic acid. (R)-2,3-Dihydroxy-3-methylbutanoate <=> 3-Methyl-2-oxobutanoic acid + H2O (R04441, EC 4.2.1.9). Catalysed by dihydroxy-acid dehydratase: ilvD (ACFN7Z_00195), ilvD (ACFN7Z_00200).
Step 5: 3-Methyl-2-oxobutanoic acid <=> L-Valine. Reaction R01214.
Step 6: New starting compound: 2-Oxobutanoate <=> (S)-2-Aceto-2-hydroxybutanoate. Pyruvate + 2-Oxobutanoate <=> (S)-2-Aceto-2-hydroxybutanoate + CO2 (R08648, EC 2.2.1.6). Catalysed by acetolactate synthase I/III small subunit: ilvN.
Step 7: (S)-2-Aceto-2-hydroxybutanoate <=> (R)-3-Hydroxy-3-methyl-2-oxopentanoate (R05069, EC 1.1.1.86). Catalysed by ketol-acid reductoisomerase: ilvC.
Step 8: (R)-3-Hydroxy-3-methyl-2-oxopentanoate <=> (R)-2,3-Dihydroxy-3-methylpentanoate. (R)-2,3-Dihydroxy-3-methylpentanoate + NADP+ <=> (R)-3-Hydroxy-3-methyl-2-oxopentanoate + NADPH + H+ (R05068, EC 1.1.1.86). Catalysed by ketol-acid reductoisomerase: ilvC.
Step 9: (R)-2,3-Dihydroxy-3-methylpentanoate <=> (S)-3-Methyl-2-oxopentanoic acid. (R)-2,3-Dihydroxy-3-methylpentanoate <=> (S)-3-Methyl-2-oxopentanoic acid + H2O (R05070, EC 4.2.1.9). Catalysed by dihydroxy-acid dehydratase: ilvD.
Step 10: (S)-3-Methyl-2-oxopentanoic acid <=> L-Isoleucine. Reaction R02199.

## Reaction sequence 2 (genes listed for only part of it)
Step 1: L-Glutamate <=> L-Glutamyl-tRNA(Glu). tRNA(Glu) + L-Glutamate + ATP <=> L-Glutamyl-tRNA(Glu) + Diphosphate + AMP (R05578, EC 6.1.1.17). Catalysed by glutamyl-tRNA synthetase: gltX (ACFN7Z_01305).
Step 2: L-Glutamyl-tRNA(Glu) <=> (S)-4-Amino-5-oxopentanoate. L-Glutamyl-tRNA(Glu) + NADPH + H+ <=> (S)-4-Amino-5-oxopentanoate + tRNA(Glu) + NADP+ (R04109, EC 1.2.1.70). Catalysed by glutamyl-tRNA reductase: hemA (ACFN7Z_04115).
Step 3: (S)-4-Amino-5-oxopentanoate <=> 5-Aminolevulinate. Reaction R02272.
Step 4: 5-Aminolevulinate <=> Porphobilinogen. 2 5-Aminolevulinate <=> Porphobilinogen + 2 H2O (R00036, EC 4.2.1.24). Catalysed by porphobilinogen synthase: hemB (ACFN7Z_13835).
Step 5: Porphobilinogen <=> Hydroxymethylbilane. 4 Porphobilinogen + H2O <=> Hydroxymethylbilane + 4 Ammonia (R00084, EC 2.5.1.61). Catalysed by hydroxymethylbilane synthase: hemC (ACFN7Z_16195).
Step 6: Hydroxymethylbilane <=> Uroporphyrinogen III. Reaction R03165.
Step 7: Uroporphyrinogen III <=> Coproporphyrinogen III. Uroporphyrinogen III <=> Coproporphyrinogen III + 4 CO2 (R03197, EC 4.1.1.37). Catalysed by uroporphyrinogen decarboxylase: hemE (ACFN7Z_04530).
Step 8: Coproporphyrinogen III <=> Protoporphyrinogen IX. Coproporphyrinogen III + Oxygen <=> Protoporphyrinogen IX + 2 CO2 + 2 H2O (R03220, EC 1.3.3.3). Catalysed by coproporphyrinogen III oxidase: hemF (ACFN7Z_01800). Alternatively: Coproporphyrinogen III + 2 S-Adenosyl-L-methionine <=> Protoporphyrinogen IX + 2 CO2 + 2 L-Methionine + 2 5'-Deoxyadenosine (R06895, EC 1.3.98.3). Catalysed by oxygen-independent coproporphyrinogen III oxidase: hemN (ACFN7Z_01805).
Step 9: Protoporphyrinogen IX => Protoporphyrin. Reaction R03222 or R09489 or R12605.
Step 10: Protoporphyrin <=> Heme. Protoporphyrin + Fe2+ <=> Heme + 2 H+ (R00310, EC 4.98.1.1). Catalysed by protoporphyrin/coproporphyrin ferrochelatase: hemH (ACFN7Z_15575).

## Reaction sequence 3 (genes listed for only part of it)
Step 1: 5-Phospho-alpha-D-ribose 1-diphosphate <=> 1-(5-Phospho-D-ribosyl)-ATP. 1-(5-Phospho-D-ribosyl)-ATP + Diphosphate <=> ATP + 5-Phospho-alpha-D-ribose 1-diphosphate (R01071, EC 2.4.2.17). Catalysed by ATP phosphoribosyltransferase: hisG (ACFN7Z_14260).
Step 2: 1-(5-Phospho-D-ribosyl)-ATP <=> Phosphoribosyl-AMP. 1-(5-Phospho-D-ribosyl)-ATP + H2O <=> Phosphoribosyl-AMP + Diphosphate (R04035, EC 3.6.1.31). Catalysed by phosphoribosyl-AMP cyclohydrolase / phosphoribosyl-ATP pyrophosphohydrolase: hisIE (ACFN7Z_15750).
Step 3: Phosphoribosyl-AMP <=> 5-(5-Phospho-D-ribosylaminoformimino)-1-(5-phosphoribosyl)-imidazole-4-carboxamide. Phosphoribosyl-AMP + H2O <=> 5-(5-Phospho-D-ribosylaminoformimino)-1-(5-phosphoribosyl)-imidazole-4-carboxamide (R04037, EC 3.5.4.19). Catalysed by phosphoribosyl-AMP cyclohydrolase / phosphoribosyl-ATP pyrophosphohydrolase: hisIE.
Step 4: 5-(5-Phospho-D-ribosylaminoformimino)-1-(5-phosphoribosyl)-imidazole-4-carboxamide <=> N-(5'-Phospho-D-1'-ribulosylformimino)-5-amino-1-(5''-phospho-D-ribosyl)-4-imidazolecarboxamide. Reaction R04640.
Step 5: N-(5'-Phospho-D-1'-ribulosylformimino)-5-amino-1-(5''-phospho-D-ribosyl)-4-imidazolecarboxamide <=> D-erythro-1-(Imidazol-4-yl)glycerol 3-phosphate. N-(5'-Phospho-D-1'-ribulosylformimino)-5-amino-1-(5''-phospho-D-ribosyl)-4-imidazolecarboxamide + L-Glutamine <=> D-erythro-1-(Imidazol-4-yl)glycerol 3-phosphate + 1-(5'-Phosphoribosyl)-5-amino-4-imidazolecarboxamide + L-Glutamate (R04558, EC 4.3.2.10). Catalysed by imidazole glycerol-phosphate synthase subunit HisF: hisF (ACFN7Z_01150); imidazole glycerol-phosphate synthase subunit HisH: hisH (ACFN7Z_01210).
Step 6: D-erythro-1-(Imidazol-4-yl)glycerol 3-phosphate <=> 3-(Imidazol-4-yl)-2-oxopropyl phosphate. Reaction R03457.
Step 7: 3-(Imidazol-4-yl)-2-oxopropyl phosphate <=> L-Histidinol phosphate. L-Histidinol phosphate + 2-Oxoglutarate <=> 3-(Imidazol-4-yl)-2-oxopropyl phosphate + L-Glutamate (R03243, EC 2.6.1.9). Catalysed by histidinol-phosphate aminotransferase: hisC (ACFN7Z_05185), hisC (ACFN7Z_14245).
Step 8: L-Histidinol phosphate <=> L-Histidinol. Reaction R03013.
Step 9: L-Histidinol <=> L-Histidinal. L-Histidinol + NAD+ <=> L-Histidinal + NADH + H+ (R03012, EC 1.1.1.23). Catalysed by histidinol dehydrogenase: hisD (ACFN7Z_14250).
Step 10: L-Histidinal <=> L-Histidine. L-Histidinal + H2O + NAD+ <=> L-Histidine + NADH + H+ (R01163, EC 1.1.1.23). Catalysed by histidinol dehydrogenase: hisD.

## Reaction sequence 4
Step 1: 3-Methyl-2-oxobutanoic acid + Acetyl-CoA <=> alpha-Isopropylmalate. alpha-Isopropylmalate + CoA <=> Acetyl-CoA + 3-Methyl-2-oxobutanoic acid + H2O (R01213, EC 2.3.3.13). Catalysed by 2-isopropylmalate synthase: leuA (ACFN7Z_15015).
Step 2: alpha-Isopropylmalate <=> (2R,3S)-3-Isopropylmalate. alpha-Isopropylmalate <=> 2-Isopropylmaleate + H2O (R03968, EC 4.2.1.33). Catalysed by 3-isopropylmalate/(R)-2-methylmalate dehydratase large subunit: leuC (ACFN7Z_15330); 3-isopropylmalate/(R)-2-methylmalate dehydratase small subunit: leuD (ACFN7Z_15325). Then: (2R,3S)-3-Isopropylmalate <=> 2-Isopropylmaleate + H2O (R04001, EC 4.2.1.33). Catalysed by 3-isopropylmalate/(R)-2-methylmalate dehydratase large subunit: leuC; 3-isopropylmalate/(R)-2-methylmalate dehydratase small subunit: leuD.
Step 3: (2R,3S)-3-Isopropylmalate => 4-Methyl-2-oxopentanoate. (2R,3S)-3-Isopropylmalate + NAD+ <=> (2S)-2-Isopropyl-3-oxosuccinate + NADH + H+ (R04426, EC 1.1.1.85). Catalysed by 3-isopropylmalate dehydrogenase: leuB (ACFN7Z_15315). Then: 4-Methyl-2-oxopentanoate + CO2 <=> (2S)-2-Isopropyl-3-oxosuccinate (R01652). Non-enzymatic.

## Reaction sequence 5 (genes listed for only part of it)
Step 1: Chorismate <=> Anthranilate. Chorismate + Ammonia <=> Anthranilate + Pyruvate + H2O (R00985, EC 4.1.3.27). Catalysed by anthranilate synthase component I: trpE (ACFN7Z_16140). Alternatively: Chorismate + L-Glutamine <=> Anthranilate + Pyruvate + L-Glutamate (R00986, EC 4.1.3.27). Catalysed by anthranilate synthase component I: trpE.
Step 2: Anthranilate <=> N-(5-Phospho-D-ribosyl)anthranilate. Reaction R01073.
Step 3: N-(5-Phospho-D-ribosyl)anthranilate <=> 1-(2-Carboxyphenylamino)-1-deoxy-D-ribulose 5-phosphate. Reaction R03509.
Step 4: 1-(2-Carboxyphenylamino)-1-deoxy-D-ribulose 5-phosphate <=> Indoleglycerol phosphate. Reaction R03508.
Step 5: Indoleglycerol phosphate <=> L-Tryptophan. L-Serine + Indoleglycerol phosphate <=> L-Tryptophan + D-Glyceraldehyde 3-phosphate + H2O (R02722, EC 4.2.1.20). Catalysed by tryptophan synthase alpha chain: trpA (ACFN7Z_02905), trpA (ACFN7Z_13095).

## Reaction sequence 6
Step 1: Chorismate <=> Prephenate (R01715, EC 5.4.99.5). Catalysed by chorismate mutase / prephenate dehydratase: pheA (ACFN7Z_05180).
Step 2: Prephenate <=> Phenylpyruvate. Prephenate <=> Phenylpyruvate + H2O + CO2 (R01373, EC 4.2.1.51). Catalysed by chorismate mutase / prephenate dehydratase: pheA.
Step 3: Phenylpyruvate <=> L-Phenylalanine. L-Phenylalanine + 2-Oxoglutarate <=> Phenylpyruvate + L-Glutamate (R00694, EC 2.6.1.9). Catalysed by histidinol-phosphate aminotransferase: hisC.

## Reaction sequence 7
Step 1: L-Serine <=> O-Acetyl-L-serine. L-Serine + Acetyl-CoA <=> O-Acetyl-L-serine + CoA (R00586, EC 2.3.1.30). Catalysed by serine O-acetyltransferase: cysE (ACFN7Z_05850).
Step 2: O-Acetyl-L-serine + Hydrogen sulfide <=> L-Cysteine. O-Acetyl-L-serine + Hydrogen sulfide <=> L-Cysteine + Acetate (R00897, EC 2.5.1.47). Catalysed by cysteine synthase: cysK (ACFN7Z_08865).

## Reaction sequence 8 (genes listed for only part of it)
Step 1: L-Glutamyl-tRNA(Glu) <=> (S)-4-Amino-5-oxopentanoate. Reaction R04109 (hemA), as in step 2 of reaction sequence 2.
Step 2: (S)-4-Amino-5-oxopentanoate <=> 5-Aminolevulinate. Reaction R02272.
Step 3: 5-Aminolevulinate <=> Porphobilinogen. Reaction R00036 (hemB), as in step 4 of reaction sequence 2.
Step 4: Porphobilinogen <=> Hydroxymethylbilane. Reaction R00084 (hemC), as in step 5 of reaction sequence 2.
Step 5: Hydroxymethylbilane <=> Uroporphyrinogen III. Reaction R03165.
Step 6: Uroporphyrinogen III <=> Precorrin 2. 2 S-Adenosyl-L-methionine + Uroporphyrinogen III <=> 2 S-Adenosyl-L-homocysteine + Precorrin 2 (R03194, EC 2.1.1.107). Catalysed by uroporphyrin-III C-methyltransferase / precorrin-2 dehydrogenase / sirohydrochlorin ferrochelatase: cysG (ACFN7Z_03940).
Step 7: Precorrin 2 <=> Sirohydrochlorin. Precorrin 2 + NAD+ <=> Sirohydrochlorin + NADH + H+ (R03947, EC 1.3.1.76). Catalysed by uroporphyrin-III C-methyltransferase / precorrin-2 dehydrogenase / sirohydrochlorin ferrochelatase: cysG.
Step 8: Sirohydrochlorin <=> Siroheme. Siroheme + 2 H+ <=> Fe2+ + Sirohydrochlorin (R02864, EC 4.99.1.4). Catalysed by uroporphyrin-III C-methyltransferase / precorrin-2 dehydrogenase / sirohydrochlorin ferrochelatase: cysG.

## Reaction sequence 9 (genes listed for only part of it)
Step 1: L-Aspartate <=> 4-Phospho-L-aspartate. Reaction R00480.
Step 2: 4-Phospho-L-aspartate <=> L-Aspartate 4-semialdehyde. L-Aspartate 4-semialdehyde + Orthophosphate + NADP+ <=> 4-Phospho-L-aspartate + NADPH + H+ (R02291, EC 1.2.1.11). Catalysed by aspartate-semialdehyde dehydrogenase: asd (ACFN7Z_15275).
Step 3: L-Aspartate 4-semialdehyde <=> (2S,4S)-4-Hydroxy-2,3,4,5-tetrahydrodipicolinate. Reaction R10147.
Step 4: (2S,4S)-4-Hydroxy-2,3,4,5-tetrahydrodipicolinate <=> 2,3,4,5-Tetrahydrodipicolinate. 2,3,4,5-Tetrahydrodipicolinate + NAD+ + H2O <=> (2S,4S)-4-Hydroxy-2,3,4,5-tetrahydrodipicolinate + NADH + H+ (R04198, EC 1.17.1.8). Catalysed by 4-hydroxy-tetrahydrodipicolinate reductase: dapB (ACFN7Z_00265). Alternatively: 2,3,4,5-Tetrahydrodipicolinate + NADP+ + H2O <=> (2S,4S)-4-Hydroxy-2,3,4,5-tetrahydrodipicolinate + NADPH + H+ (R04199, EC 1.17.1.8). Catalysed by 4-hydroxy-tetrahydrodipicolinate reductase: dapB.
Step 5: 2,3,4,5-Tetrahydrodipicolinate <=> LL-2,6-Diaminoheptanedioate. Reaction R07613.
Step 6: LL-2,6-Diaminoheptanedioate <=> meso-2,6-Diaminoheptanedioate (R02735, EC 5.1.1.7). Catalysed by diaminopimelate epimerase: dapF (ACFN7Z_04695).
Step 7: meso-2,6-Diaminoheptanedioate <=> L-Lysine. meso-2,6-Diaminoheptanedioate <=> L-Lysine + CO2 (R00451, EC 4.1.1.20). Catalysed by diaminopimelate decarboxylase: lysA (ACFN7Z_04690).

## Reaction sequence 10 (genes listed for only part of it)
Step 1: Ammonia <=> L-Glutamine. ATP + L-Glutamate + Ammonia <=> ADP + Orthophosphate + L-Glutamine (R00253, EC 6.3.1.2). Catalysed by glutamine synthetase: glnA (ACFN7Z_04590).
Step 2: L-Glutamine <=> Carbamoyl phosphate. 2 ATP + L-Glutamine + HCO3- + H2O <=> 2 ADP + Orthophosphate + L-Glutamate + Carbamoyl phosphate (R00575, EC 6.3.5.5). Catalysed by carbamoyl-phosphate synthase large subunit: carB (ACFN7Z_04320); carbamoyl-phosphate synthase small subunit: carA (ACFN7Z_04325).
Step 3: Carbamoyl phosphate <=> L-Citrulline. Carbamoyl phosphate + L-Ornithine <=> Orthophosphate + L-Citrulline (R01398, EC 2.1.3.3). Catalysed by ornithine carbamoyltransferase: argF (ACFN7Z_07030).
Step 4: L-Citrulline <=> N-(L-Arginino)succinate. ATP + L-Citrulline + L-Aspartate <=> AMP + Diphosphate + N-(L-Arginino)succinate (R01954, EC 6.3.4.5). Catalysed by argininosuccinate synthase: argG (ACFN7Z_11090).
Step 5: N-(L-Arginino)succinate <=> L-Arginine. N-(L-Arginino)succinate <=> Fumarate + L-Arginine (R01086, EC 4.3.2.1). Catalysed by argininosuccinate lyase: argH (ACFN7Z_16210).
Step 6: L-Arginine <=> CO2 + Ammonia. Reaction R13308.

## Reaction sequence 11 (genes listed for only part of it)
Step 1: L-Valine <=> 3-Methyl-2-oxobutanoic acid. Reaction R01214.
Step 2: 3-Methyl-2-oxobutanoic acid <=> 2-Dehydropantoate. 5,10-Methylenetetrahydrofolate + 3-Methyl-2-oxobutanoic acid + H2O <=> Tetrahydrofolate + 2-Dehydropantoate (R01226, EC 2.1.2.11). Catalysed by 3-methyl-2-oxobutanoate hydroxymethyltransferase: panB (ACFN7Z_14540).
Step 3: 2-Dehydropantoate <=> (R)-Pantoate. Reaction R02472.
Step 4: New starting compound: L-Aspartate <=> beta-Alanine. L-Aspartate <=> beta-Alanine + CO2 (R00489, EC 4.1.1.11). Catalysed by aspartate 1-decarboxylase: panD (ACFN7Z_04060).
Step 5: (R)-Pantoate + beta-Alanine <=> Pantothenate. ATP + (R)-Pantoate + beta-Alanine <=> AMP + Diphosphate + Pantothenate (R02473, EC 6.3.2.1). Catalysed by pantoate--beta-alanine ligase: panC (ACFN7Z_14535).

## Reaction sequence 12 (genes listed for only part of it)
Step 1: L-Aspartate <=> 4-Phospho-L-aspartate. Reaction R00480.
Step 2: 4-Phospho-L-aspartate <=> L-Aspartate 4-semialdehyde. Reaction R02291 (asd), as in step 2 of reaction sequence 9.
Step 3: L-Aspartate 4-semialdehyde <=> L-Homoserine. Reaction R01773 or R01775.
Step 4: L-Homoserine <=> O-Phospho-L-homoserine. ATP + L-Homoserine <=> ADP + O-Phospho-L-homoserine (R01771, EC 2.7.1.39). Catalysed by phosphoserine / homoserine phosphotransferase: thrH (ACFN7Z_12575).
Step 5: O-Phospho-L-homoserine <=> L-Threonine. O-Phospho-L-homoserine + H2O <=> L-Threonine + Orthophosphate (R01466, EC 4.2.3.1). Catalysed by threonine synthase: thrC (ACFN7Z_16300).

## Further reactions
  3-Oxo-OPC8-CoA <=> OPC6-CoA. OPC6-CoA + Acetyl-CoA <=> CoA + 3-Oxo-OPC8-CoA (R07891, EC 2.3.1.16). Catalysed by acetyl-CoA acyltransferase: fadA (ACFN7Z_15965).
  3-Oxo-OPC6-CoA <=> OPC4-CoA. OPC4-CoA + Acetyl-CoA <=> CoA + 3-Oxo-OPC6-CoA (R07895, EC 2.3.1.16). Catalysed by acetyl-CoA acyltransferase: fadA.
  3-Oxo-OPC4-CoA <=> (+)-7-Isojasmonic acid CoA. (+)-7-Isojasmonic acid CoA + Acetyl-CoA <=> CoA + 3-Oxo-OPC4-CoA (R07899, EC 2.3.1.16). Catalysed by acetyl-CoA acyltransferase: fadA.
  Acetyl-CoA <=> Acetoacetyl-CoA. 2 Acetyl-CoA <=> CoA + Acetoacetyl-CoA (R00238, EC 2.3.1.16, 2.3.1.9). Catalysed by acetyl-CoA C-acetyltransferase: ACFN7Z_08855; acetyl-CoA acyltransferase: fadA.
  2-Phosphoglycolate <=> Glycolate. 2-Phosphoglycolate + H2O <=> Glycolate + Orthophosphate (R01334, EC 3.1.3.18). Catalysed by phosphoglycolate phosphatase: ACFN7Z_14100.
  Glycine <=> L-Serine. 5,10-Methylenetetrahydrofolate + Glycine + H2O <=> Tetrahydrofolate + L-Serine (R00945, EC 2.1.2.1). Catalysed by glycine hydroxymethyltransferase: glyA (ACFN7Z_04995).
  Glycine <=> Ammonia. Glycine + Tetrahydrofolate + NAD+ <=> 5,10-Methylenetetrahydrofolate + Ammonia + CO2 + NADH + H+ (R01221, EC 1.4.1.27). Catalysed by dihydrolipoyl dehydrogenase: lpdA (ACFN7Z_08600); glycine cleavage system H protein: gcvH (ACFN7Z_08950).
  GTP <=> 2,5-Diamino-6-(5-phospho-D-ribosylamino)pyrimidin-4(3H)-one. GTP + 4 H2O <=> Formate + 2,5-Diamino-6-(5-phospho-D-ribosylamino)pyrimidin-4(3H)-one + 2 Orthophosphate (R00425, EC 3.5.4.25). Catalysed by GTP cyclohydrolase II: ribA (ACFN7Z_01810), ribA (ACFN7Z_13090); 3,4-dihydroxy 2-butanone 4-phosphate synthase / GTP cyclohydrolase II: ribBA (ACFN7Z_17055).
  2,5-Diamino-6-(5-phospho-D-ribosylamino)pyrimidin-4(3H)-one <=> 5-Amino-6-(5'-phosphoribosylamino)uracil. 2,5-Diamino-6-(5-phospho-D-ribosylamino)pyrimidin-4(3H)-one + H2O <=> 5-Amino-6-(5'-phosphoribosylamino)uracil + Ammonia (R03459, EC 3.5.4.26). Catalysed by diaminohydroxyphosphoribosylaminopyrimidine deaminase / 5-amino-6-(5-phosphoribosylamino)uracil reductase: ribD (ACFN7Z_16375).
  5-Amino-6-(5'-phosphoribosylamino)uracil <=> 5-Amino-6-(5'-phospho-D-ribitylamino)uracil. 5-Amino-6-(5'-phospho-D-ribitylamino)uracil + NADP+ <=> 5-Amino-6-(5'-phosphoribosylamino)uracil + NADPH + H+ (R03458, EC 1.1.1.193). Catalysed by diaminohydroxyphosphoribosylaminopyrimidine deaminase / 5-amino-6-(5-phosphoribosylamino)uracil reductase: ribD.
  D-Ribulose 5-phosphate <=> L-3,4-Dihydroxybutan-2-one 4-phosphate. D-Ribulose 5-phosphate <=> L-3,4-Dihydroxybutan-2-one 4-phosphate + Formate (R07281, EC 4.1.99.12). Catalysed by 3,4-dihydroxy 2-butanone 4-phosphate synthase: ribB (ACFN7Z_04045); 3,4-dihydroxy 2-butanone 4-phosphate synthase / GTP cyclohydrolase II: ribBA.
  5-Amino-6-(1-D-ribitylamino)uracil + L-3,4-Dihydroxybutan-2-one 4-phosphate <=> 6,7-Dimethyl-8-(D-ribityl)lumazine. 5-Amino-6-(1-D-ribitylamino)uracil + L-3,4-Dihydroxybutan-2-one 4-phosphate <=> 6,7-Dimethyl-8-(D-ribityl)lumazine + 2 H2O + Orthophosphate (R04457, EC 2.5.1.78). Catalysed by 6,7-dimethyl-8-ribityllumazine synthase: ribE (ACFN7Z_17060).
  4-Hydroxybenzoate + all-trans-Polyprenyl diphosphate <=> 4-Hydroxy-3-polyprenylbenzoate. all-trans-Polyprenyl diphosphate + 4-Hydroxybenzoate <=> 4-Hydroxy-3-polyprenylbenzoate + Diphosphate (R05000, EC 2.5.1.39). Catalysed by 4-hydroxybenzoate polyprenyltransferase: ubiA (ACFN7Z_04605).
  2-Polyprenyl-6-hydroxyphenol <=> 2-Polyprenyl-6-methoxyphenol. 2-Polyprenyl-6-hydroxyphenol + S-Adenosyl-L-methionine <=> 2-Polyprenyl-6-methoxyphenol + S-Adenosyl-L-homocysteine (R08769, EC 2.1.1.222). Catalysed by 2-polyprenyl-6-hydroxyphenyl methylase / 3-demethylubiquinone-9 3-methyltransferase: ubiG (ACFN7Z_17280).
  2-Polyprenyl-6-methoxyphenol <=> 2-Methoxy-6-all-trans-polyprenyl-1,4-benzoquinol. 2-Polyprenyl-6-methoxyphenol + Oxygen <=> 2-Methoxy-6-all-trans-polyprenyl-1,4-benzoquinol + H2O (R12658, EC 1.14.13.-). Catalysed by 2-octaprenyl-6-methoxyphenol hydroxylase: ubiH (ACFN7Z_11330).
  3-Demethylubiquinol <=> Ubiquinol. S-Adenosyl-L-methionine + 3-Demethylubiquinol <=> S-Adenosyl-L-homocysteine + Ubiquinol (R12657, EC 2.1.1.64). Catalysed by 2-polyprenyl-6-hydroxyphenyl methylase / 3-demethylubiquinone-9 3-methyltransferase: ubiG.
  D-Mannose 6-phosphate <=> D-Mannose 1-phosphate (R01818, EC 5.4.2.8). Catalysed by phosphomannomutase: ACFN7Z_17135.
  1-Deoxy-D-xylulose 5-phosphate <=> 2-C-Methyl-D-erythritol 4-phosphate. 2-C-Methyl-D-erythritol 4-phosphate + NADP+ <=> 1-Deoxy-D-xylulose 5-phosphate + NADPH + H+ (R05688, EC 1.1.1.267). Catalysed by 1-deoxy-D-xylulose-5-phosphate reductoisomerase: ispC (ACFN7Z_06670).
  4-(Cytidine 5'-diphospho)-2-C-methyl-D-erythritol <=> 2-Phospho-4-(cytidine 5'-diphospho)-2-C-methyl-D-erythritol. 4-(Cytidine 5'-diphospho)-2-C-methyl-D-erythritol + ATP <=> 2-Phospho-4-(cytidine 5'-diphospho)-2-C-methyl-D-erythritol + ADP (R05634, EC 2.7.1.148). Catalysed by 4-diphosphocytidyl-2-C-methyl-D-erythritol kinase: ispE (ACFN7Z_04100).

The pathway described above: Biosynthesis of secondary metabolites - Acinetobacter sp. P1332
KEGG pathway acpz01110
Class: Pathway map
